Pantothenate and CoA biosynthesis in an organism or community that the file does not name
Subsystem of SRR9222463.asm1 (Gibbons-Lab/2021_microbiome_course_data), a genome-scale metabolic model of an organism or community that the file does not name. It holds 3 reactions and 1 gene.
The model file names no subsystems; reactions are grouped by the subsystem or pathway that their identifiers have in BiGG, VMH, KEGG or MetaCyc, so a group may be only a fragment of its pathway.

1. 2-dehydropantoate formaldehyde-lyase (3-methyl-2-oxobutanoate-forming), EC 2.1.2.11, 4.1.2.12
   2-Dehydropantoate ⇌ 3-Methyl-2-oxobutanoate + Formaldehyde  (cytosol)

2. ACPPD
   H2O + Holo[acp] → Apo[acp] + 2 H+ + Pantetheine 4'-phosphate  (cytosol)
   Genes: k79_94_26

3. HACPS
   Apo[acp] + Coenzyme A → Holo[acp] + Adenosine 3',5'-bisphosphate  (cytosol)